One subsystem of panLactobacillus_crispatus (korem-lab/pymgpipe), a genome-scale metabolic model of an organism or community that the file does not name: 70 reactions.

reaction | equation | compartment | EC | gene rule | PMID
2,3-Cyclic UMP 3-nucleotidohydrolase | 2,3-cyclic UMP(1-) + H2O => 3-UMP(2-) + H+ | cytosol | - | - | -
2,3-Cyclic CMP 3-nucleotidohydrolase | 2,3-Cyclic CMP + H2O => 3-cmp + H+ | cytosol | - | - | -
2,3-Cyclic AMP 3-nucleotidohydrolase | 2,3-Cyclic AMP + H2O => 3-AMP(2-) + H+ | cytosol | - | - | -
2,3-Cyclic GMP 3-nucleotidohydrolase | 2,3-Cyclic GMP + H2O => 3-GMP + H+ | cytosol | - | - | -
Adenylate Kinase | AMP + ATP <=> 2 ADP | cytosol | 2.7.4.3 | - | -
Adentylate Kinase (GTP) | AMP + GTP <=> ADP + GDP | cytosol | 2.7.4.10, 2.7.4.4 | - | -
Adenylate Cyclase | ATP => 3,5-cyclic AMP(1-) + Diphosphate | cytosol | 4.6.1.1 | - | -
3, 5-Cyclic-Nucleotide Phosphodiesterase | 3,5-cyclic AMP(1-) + H2O => AMP + H+ | cytosol | 3.1.4.17, 3.1.4.53 | - | -
ADPribose Diphosphatase | ADPribose + H2O => AMP + 2 H+ + alpha-D-Ribose 5-phosphate | cytosol | 3.6.1.13 | - | -
AMP nucleosidase | AMP + H2O => Adenine + alpha-D-Ribose 5-phosphate | cytosol | 3.2.2.4 | - | -
adenine deaminase | Adenine + H2O + H+ => Hypoxanthine + Ammonium | cytosol | 3.5.4.2 | - | -
3, 5-Bisphosphate Nucleotidase | H2O + adenosine 3,5-bismonophosphate(4-) => AMP + phosphate | cytosol | 3.1.3.7, 3.1.3.97 | - | -
3,5-Cyclic-nucleotide 5-nucleotidohydrolase | 3,5-Cyclic nucleotide + H2O <=> Nucleoside 5-phosphate | cytosol | - | - | -
ATPcytidine 5-Phosphotransferase | ATP + Cytidine => ADP + CMP + H+ | cytosol | 2.7.1.213, 2.7.1.48 | - | -
cytidine kinase (GTP) | Cytidine + GTP => CMP + GDP + H+ | cytosol | 2.7.1.213, 2.7.1.48 | - | -
ITPcytidine 5-phosphotransferase | Cytidine + ITP(3-) => CMP + H+ + IDP(3-) | cytosol | - | - | -
Cytidylate Kinase (CMP) | ATP + CMP <=> ADP + CDP | cytosol | 2.7.4.14, 2.7.4.25 | - | -
adenylate kinase (CTP) | AMP + CTP <=> ADP + CDP | cytosol | - | - | -
Nucleoside-Diphosphate Kinase (ATP:CDP) | ATP + CDP <=> ADP + CTP | cytosol | 2.7.4.6 | - | -
ribonucleoside-triphosphate reductase (CTP) | CTP + Reduced thioredoxin => dCTP + H2O + Oxidized thioredoxin | cytosol | 1.17.4.2 | - | -
adenylate kinase (dCTP) | AMP + dCTP <=> ADP + dCDP | cytosol | - | - | -
Cytidylate Kinase (dCMP) | ATP + dCMP <=> ADP + dCDP | cytosol | 2.7.4.13, 2.7.4.14, 2.7.4.25 | - | -
Ribonucleoside-Diphosphate Reductase (CDP) | CDP + Reduced thioredoxin => dCDP + H2O + Oxidized thioredoxin | cytosol | 1.17.4.1 | - | -
Deoxyuridine Kinase (ATP:Deoxyuridine) | ATP + Deoxyuridine => ADP + dUMP + H+ | cytosol | 2.7.1.145, 2.7.1.21 | - | -
Thymidylate Synthase | dUMP + 5,10-Methylenetetrahydrofolate => 7,8-Dihydrofolate + dTMP | cytosol | 2.1.1.45 | - | -
DTMP Kinase | ATP + dTMP => ADP + dTDP | cytosol | 2.7.4.12, 2.7.4.13, 2.7.4.9 | - | -
adenylate kinase (dTTP) | AMP + dTTP <=> ADP + dTDP | cytosol | - | - | -
Nucleoside-Diphosphate Kinase (ATP:dTDP) | ATP + dTDP <=> ADP + dTTP | cytosol | 2.7.4.6 | - | -
ATP:dUMP Phosphotransferase | ATP + dUMP <=> ADP + dUDP | cytosol | - | - | -
adenylate kinase (dUTP) | AMP + dUTP <=> ADP + dUDP | cytosol | - | - | -
Inosine hydrolase | H2O + Inosine => Hypoxanthine + D-ribose | cytosol | 3.2.2.1, 3.2.2.2, 3.2.2.8 | - | -
Nucleoside-Diphosphate Kinase (ATP:GDP) | ATP + GDP <=> ADP + GTP | cytosol | 2.7.4.6 | - | -
Nucleoside-Diphosphate Kinase (ATP:UDP) | ATP + UDP <=> ADP + UTP | cytosol | 2.7.4.6 | - | -
CTP Synthase (NH3) | ATP + Ammonium + UTP => ADP + CTP + 2 H+ + phosphate | cytosol | 6.3.4.2 | - | -
UTPcytidine 5-phosphotransferase | Cytidine + UTP => CMP + H+ + UDP | cytosol | - | - | -
ribonucleoside-triphosphate reductase (UTP) | Reduced thioredoxin + UTP => dUTP + H2O + Oxidized thioredoxin | cytosol | 1.17.4.2 | - | -
Uridine triphosphate:AMP phosphotransferase | AMP + UTP <=> ADP + UDP | cytosol | - | - | -
ATP:nucleoside-phosphate phosphotransferase | ATP + Nucleoside phosphate <=> ADP + Nucleoside diphosphate | cytosol | - | - | -
NTP phosphohydrolase | H2O + Nucleoside triphosphate <=> H+ + Nucleoside diphosphate + phosphate | cytosol | - | - | -
5-Nucleotidase (AMP) | AMP + H2O => Adenosine + phosphate | cytosol | 3.1.3.5 | - | -
Adenosine Kinase | Adenosine + ATP => ADP + AMP + H+ | cytosol | 2.7.1.20, 2.7.1.74 | - | -
3, 5-Cyclic-Nucleotide Phosphodiesterase | 3,5-cyclic GMP(1-) + H2O => GMP + H+ | cytosol | 3.1.4.17, 3.1.4.35 | - | -
Guanylate Kinase (GMP:ATP) | ATP + GMP <=> ADP + GDP | cytosol | 2.7.4.8 | - | -
guanylate kinase (GMPdATP) | dATP + GMP <=> dADP + GDP | cytosol | 2.7.4.8 | - | -
adenylate kinase (dATP) | AMP + dATP <=> ADP + dADP | cytosol | - | - | -
ATP:AMP Phosphotransferase Ec:2.7.4.11 | ATP + dAMP(2-) <=> ADP + dADP | cytosol | - | - | -
GMP Reductase | GMP + 2 H+ + NADPH => IMP + NADP+ + Ammonium | cytosol | 1.7.1.7 | - | -
Adenylosuccinate Synthase | L-aspartate + GTP + IMP => N6-(1,2-Dicarboxyethyl)-AMP + GDP + 2 H+ + phosphate | cytosol | 6.3.4.4 | - | -
IMP Dehydrogenase | H2O + IMP + NAD+ => H+ + NADH + Xanthosine 5-phosphate | cytosol | 1.1.1.205 | - | -
GMP Synthase | ATP + L-glutamine + H2O + Xanthosine 5-phosphate => AMP + L-glutamate + GMP + 2 H+ + Diphosphate | cytosol | 6.3.5.2 | - | -
5-Nucleotidase (GMP) | GMP + H2O => Guanosine + phosphate | cytosol | 3.1.3.5 | - | -
Guanosine ribohydrolase | Guanosine + H2O => Guanine + D-ribose | cytosol | 3.2.2.1, 3.2.2.8 | - | -
5-Nucleotidase (XMP) | H2O + Xanthosine 5-phosphate => phosphate + xanthosine | cytosol | 3.1.3.5 | - | -
Xanthosine hydrolase | H2O + xanthosine => D-ribose + Xanthine | cytosol | 3.2.2.1 | - | -
Ribonucleoside-Diphosphate Reductase (ADP) | ADP + Reduced thioredoxin => dADP + H2O + Oxidized thioredoxin | cytosol | 1.17.4.1 | - | -
Ribonucleoside-Diphosphate Reductase (GDP) | GDP + Reduced thioredoxin => dGDP + H2O + Oxidized thioredoxin | cytosol | 1.17.4.1 | - | -
adenylate kinase (dGTP) | AMP + dGTP <=> ADP + dGDP | cytosol | - | - | -
Deoxyguanylate Kinase (dGMP:ATP) | ATP + dGMP <=> ADP + dGDP | cytosol | 2.7.4.12, 2.7.4.13, 2.7.4.8 | - | -
Ribonucleoside-Diphosphate Reductase (UDP) | Reduced thioredoxin + UDP => dUDP + H2O + Oxidized thioredoxin | cytosol | 1.17.4.1 | - | -
ribonucleoside-triphosphate reductase (ATP) | ATP + Reduced thioredoxin => dATP + H2O + Oxidized thioredoxin | cytosol | 1.17.4.2 | - | -
ribonucleoside-triphosphate reductase (GTP) | GTP + Reduced thioredoxin => dGTP + H2O + Oxidized thioredoxin | cytosol | 1.17.4.2 | - | -
Nucleoside triphosphate tripolyhydrolase | dGTP + H2O => Deoxyguanosine + triphosphate(5-) | cytosol | 3.1.5.1 | - | -
ATP:Deoxyguanosine 5-Phosphotransferase | ATP + Deoxyguanosine => ADP + dGMP + H+ | cytosol | - | - | -
5-Nucleotidase (dGMP) | dGMP + H2O => Deoxyguanosine + phosphate | cytosol | 3.1.3.5, 3.1.3.89 | - | -
adenylate kinase (Inorganic triphosphate) | AMP + triphosphate(5-) <=> ADP + Diphosphate | cytosol | 2.7.4.3 | - | -
Thymidine Kinase (ATP:Thymidine) | ATP + Thymidine => ADP + dTMP + H+ | cytosol | 2.7.1.145, 2.7.1.21 | - | -
UMP Kinase | ATP + UMP <=> ADP + UDP | cytosol | 2.7.4.14, 2.7.4.22, 2.7.4.4 | - | -
Deoxyadenosine Deaminase | 2-deoxyadenosine + H2O + H+ => Deoxyinosine + Ammonium | cytosol | 3.5.4.4 | - | -
Deoxyadenosine Kinase | ATP + 2-deoxyadenosine => ADP + dAMP(2-) + H+ | cytosol | 2.7.1.145, 2.7.1.74, 2.7.1.76 | - | -
5-Nucleotidase (dAMP) | dAMP(2-) + H2O => 2-deoxyadenosine + phosphate | cytosol | 3.1.3.5, 3.1.3.89 | - | -

Subsystem: Nucleotide interconversion